One subsystem of GCA_001314995.1 (dienerlab/2026_strain_course), a genome-scale metabolic model of an organism or community that the file does not name: 88 reactions and 10 genes.

1. Dodecanoyl-[acyl-carrier protein]:malonyl-CoA C-acyltransferase(decarboxylating, oxoacyl- and enoyl-reducing), EC 2.3.1.85, 2.3.1.86
   H+ + NADH + (2E)-Dodecenoyl-[acp] => NAD + Dodecanoyl-ACP  (cytosol)
   Genes: CP012938_1_1616 or CP012938_1_2779 or CP012938_1_3602 or CP012938_1_3805

2. dodecanoyl-[acyl-carrier-protein]:malonyl-[acyl-carrier-protein] C-acyltransferase (decarboxylating), EC 2.3.1.85, 2.3.1.86
   H+ + Dodecanoyl-ACP + Malonyl-acyl-carrierprotein- => CO2 + 3-oxotetradecanoyl-acp + ACP  (cytosol)
   Genes: CP012938_1_2779 or CP012938_1_3429 or CP012938_1_3602 or CP012938_1_3805 or CP012938_1_3885 or CP012938_1_4008 or CP012938_1_536

3. (3R)-3-Hydroxytetradecanoyl-[acyl-carrier-protein]:NADP+ oxidoreductase, EC 2.3.1.85, 2.3.1.86
   NADP + HMA <=> H+ + NADPH + 3-oxotetradecanoyl-acp  (cytosol)
   Genes: CP012938_1_2779 or CP012938_1_3602 or CP012938_1_3805 or CP012938_1_4009

4. (3R)-3-Hydroxybutanoyl-[acyl-carrier-protein] hydro-lyase, EC 4.2.1.59
   (R)-3-Hydroxybutanoyl-[acyl-carrier protein] => H2O + But-2-enoyl-[acyl-carrier protein]  (cytosol)
   Genes: CP012938_1_4413

5. Butyryl-[acyl-carrier protein]:malonyl-CoA C-acyltransferase(decarboxylating, oxoacyl- and enoyl-reducing), EC 2.3.1.85, 2.3.1.86
   H+ + NADH + But-2-enoyl-[acyl-carrier protein] => NAD + Butyryl-ACP  (cytosol)
   Genes: CP012938_1_1616 or CP012938_1_2779 or CP012938_1_3602 or CP012938_1_3805

6. butyryl-[acyl-carrier protein]:malonyl-[acyl-carrier-protein] C-acyltransferase (decarboxylating), EC 2.3.1.85, 2.3.1.86
   H+ + Butyryl-ACP + Malonyl-acyl-carrierprotein- => CO2 + 3-Oxohexanoyl-[acp] + ACP  (cytosol)
   Genes: CP012938_1_2779 or CP012938_1_3429 or CP012938_1_3602 or CP012938_1_3805 or CP012938_1_3885 or CP012938_1_4008 or CP012938_1_536

7. (3R)-3-Hydroxyhexanoyl-[acyl-carrier-protein]:NADP+ oxidoreductase, EC 2.3.1.85, 2.3.1.86
   NADP + D-3-Hydroxyhexanoyl-[acp] <=> H+ + NADPH + 3-Oxohexanoyl-[acp]  (cytosol)
   Genes: CP012938_1_2779 or CP012938_1_3602 or CP012938_1_3805 or CP012938_1_4009

8. Butyryl-[acyl-carrier protein]:malonyl-CoA C-acyltransferase(decarboxylating, oxoacyl- and enoyl-reducing and thioester-hydrolysing), EC 1.3.1.10, 1.3.1.104, 1.3.1.39
   H+ + NADPH + But-2-enoyl-[acyl-carrier protein] => NADP + Butyryl-ACP  (cytosol)
   Genes: CP012938_1_1616

9. 3-hydroxyacyl-[acyl-carrier-protein] dehydratase (n-C4:0), EC 4.2.1.59
   (R)-3-Hydroxyacyl-[acyl-carrier protein] <=> H2O + But-2-enoyl-[acyl-carrier protein]  (cytosol)
   Genes: CP012938_1_4413

10. (3R)-3-Hydroxybutanoyl-[acyl-carrier-protein] hydro-lyase, EC 2.3.1.85, 2.3.1.86
   D-3-Hydroxyhexanoyl-[acp] <=> H2O + (2E)-Hexenoyl-[acp]  (cytosol)
   Genes: CP012938_1_2779 or CP012938_1_3602 or CP012938_1_3805 or CP012938_1_4413

11. Hexanoyl-[acyl-carrier protein]:malonyl-CoA C-acyltransferase(decarboxylating, oxoacyl- and enoyl-reducing), EC 2.3.1.85, 2.3.1.86
   H+ + NADH + (2E)-Hexenoyl-[acp] => NAD + Hexanoyl-ACP  (cytosol)
   Genes: CP012938_1_1616 or CP012938_1_2779 or CP012938_1_3602 or CP012938_1_3805

12. hexanoyl-[acyl-carrier protein]:malonyl-[acyl-carrier-protein] C-acyltransferase (decarboxylating), EC 2.3.1.85, 2.3.1.86
   H+ + Hexanoyl-ACP + Malonyl-acyl-carrierprotein- => CO2 + 3-oxooctanoyl-acp + ACP  (cytosol)
   Genes: CP012938_1_2779 or CP012938_1_3429 or CP012938_1_3602 or CP012938_1_3805 or CP012938_1_3885 or CP012938_1_4008 or CP012938_1_536

13. (3R)-3-Hydroxyoctanoyl-[acyl-carrier-protein]:NADP+ oxidoreductase, EC 2.3.1.85, 2.3.1.86
   NADP + (R)-3-Hydroxyoctanoyl-[acyl-carrier protein] <=> H+ + NADPH + 3-oxooctanoyl-acp  (cytosol)
   Genes: CP012938_1_2779 or CP012938_1_3602 or CP012938_1_3805 or CP012938_1_4009

14. Hexanoyl-[acyl-carrier protein]:oxoacyl- and enoyl-reducing and thioester-hydrolysing), EC 2.3.1.85, 2.3.1.86
   H+ + NADPH + (2E)-Hexenoyl-[acp] => NADP + Hexanoyl-ACP  (cytosol)
   Genes: CP012938_1_1616 or CP012938_1_2779 or CP012938_1_3602 or CP012938_1_3805

15. (3R)-3-Hydroxypalmitoyl-[acyl-carrier-protein] hydro-lyase, EC 2.3.1.85, 2.3.1.86
   R-3-hydroxypalmitoyl-acyl-carrierprotein- <=> H2O + (2E)-Hexadecenoyl-[acp]  (cytosol)
   Genes: CP012938_1_2779 or CP012938_1_3602 or CP012938_1_3805 or CP012938_1_4413

16. Hexadecanoyl-[acyl-carrier protein]:malonyl-CoA C-acyltransferase(decarboxylating, oxoacyl- and enoyl-reducing), EC 2.3.1.85, 2.3.1.86
   H+ + NADH + (2E)-Hexadecenoyl-[acp] => NAD + hexadecanoyl-acp  (cytosol)
   Genes: CP012938_1_1616 or CP012938_1_2779 or CP012938_1_3602 or CP012938_1_3805

17. Hexadecanoyl-[acyl-carrier protein:malonyl-CoA C-acyltransferase(decarboxylating, oxoacyl- and enoyl-reducing and thioester-hydrolysing), EC 2.3.1.85, 2.3.1.86
   H+ + NADPH + (2E)-Hexadecenoyl-[acp] => NADP + hexadecanoyl-acp  (cytosol)
   Genes: CP012938_1_1616 or CP012938_1_2779 or CP012938_1_3602 or CP012938_1_3805

18. trans hexadecenoyl-[acp] reductase, EC 1.3.1.9
   H+ + NADH + (2E)-Hexadecenoyl-[acp] => NAD + Palmitoyl-ACP  (cytosol)
   Genes: CP012938_1_1616

19. 3-oxoacyl-[acyl-carrier-protein] synthase (n-C18:0), EC 2.3.1.179, 2.3.1.41
   H+ + Malonyl-acyl-carrierprotein- + Palmitoyl-ACP => CO2 + ACP + 3-Oxooctadecanoyl-[acyl-carrier protein]  (cytosol)
   Genes: CP012938_1_3429 or CP012938_1_4008

20. 3-oxoacyl-[acyl-carrier-protein] reductase (n-C18:0), EC 1.1.1.100
   H+ + NADPH + 3-Oxooctadecanoyl-[acyl-carrier protein] <=> NADP + R-3-Hydroxyoctadecanoyl-acyl-carrierprotein-  (cytosol)
   Genes: CP012938_1_4009

21. 3-hydroxyacyl-[acyl-carrier-protein] dehydratase (n-C18:0), EC 4.2.1.59
   R-3-Hydroxyoctadecanoyl-acyl-carrierprotein- => H2O + trans-octadec-2-enoyl-[acyl-carrier protein]  (cytosol)
   Genes: CP012938_1_4413

22. trans hexadecenoyl-[acp] reductase (NADPH, B-specific), EC 1.3.1.10, 1.3.1.104, 1.3.1.39
   H+ + NADPH + (2E)-Hexadecenoyl-[acp] <=> NADP + Palmitoyl-ACP  (cytosol)
   Genes: CP012938_1_1616

23. (3R)-3-Hydroxybutanoyl-[acyl-carrier-protein] hydro-lyase, EC 2.3.1.85, 2.3.1.86
   (R)-3-Hydroxyoctanoyl-[acyl-carrier protein] => H2O + (2E)-Octenoyl-[acp]  (cytosol)
   Genes: CP012938_1_2779 or CP012938_1_3602 or CP012938_1_3805 or CP012938_1_4413

24. Octanoyl-[acyl-carrier protein]:malonyl-CoA C-acyltransferase(decarboxylating, oxoacyl- and enoyl-reducing), EC 2.3.1.85, 2.3.1.86
   H+ + NADH + (2E)-Octenoyl-[acp] => NAD + Octanoyl-ACP  (cytosol)
   Genes: CP012938_1_1616 or CP012938_1_2779 or CP012938_1_3602 or CP012938_1_3805

25. Octanoyl-[acyl-carrier protein]:malonyl-[acyl-carrier-protein] C-acyltransferase (decarboxylating), EC 2.3.1.85, 2.3.1.86
   H+ + Octanoyl-ACP + Malonyl-acyl-carrierprotein- => CO2 + 3-oxodecanoyl-acp + ACP  (cytosol)
   Genes: CP012938_1_2779 or CP012938_1_3429 or CP012938_1_3602 or CP012938_1_3805 or CP012938_1_3885 or CP012938_1_4008 or CP012938_1_536

26. (3R)-3-Hydroxydecanoyl-[acyl-carrier-protein]:NADP+ oxidoreductase, EC 2.3.1.85, 2.3.1.86
   H+ + NADPH + 3-oxodecanoyl-acp => NADP + (R)-3-Hydroxydecanoyl-[acyl-carrier protein]  (cytosol)
   Genes: CP012938_1_2779 or CP012938_1_3602 or CP012938_1_3805 or CP012938_1_4009

27. (3R)-3-Hydroxybutanoyl-[acyl-carrier-protein] hydro-lyase, EC 2.3.1.85, 2.3.1.86
   (R)-3-Hydroxydecanoyl-[acyl-carrier protein] <=> H2O + (2E)-Decenoyl-[acp]  (cytosol)
   Genes: CP012938_1_2779 or CP012938_1_3602 or CP012938_1_3805 or CP012938_1_4413

28. Decanoyl-[acyl-carrier protein]:malonyl-CoA C-acyltransferase(decarboxylating, oxoacyl- and enoyl-reducing), EC 2.3.1.85, 2.3.1.86
   H+ + NADH + (2E)-Decenoyl-[acp] => NAD + Decanoyl-ACP  (cytosol)
   Genes: CP012938_1_1616 or CP012938_1_2779 or CP012938_1_3602 or CP012938_1_3805

29. Decanoyl-[acyl-carrier protein]:malonyl-[acyl-carrier-protein] C-acyltransferase (decarboxylating), EC 2.3.1.85, 2.3.1.86
   H+ + Decanoyl-ACP + Malonyl-acyl-carrierprotein- => CO2 + 3-oxododecanoyl-acp + ACP  (cytosol)
   Genes: CP012938_1_2779 or CP012938_1_3429 or CP012938_1_3602 or CP012938_1_3805 or CP012938_1_3885 or CP012938_1_4008 or CP012938_1_536

30. (3R)-3-Hydroxydodecanoyl-[acyl-carrier-protein]:NADP+ oxidoreductase, EC 2.3.1.85, 2.3.1.86
   NADP + D-3-Hydroxydodecanoyl-[acp] <=> H+ + NADPH + 3-oxododecanoyl-acp  (cytosol)
   Genes: CP012938_1_2779 or CP012938_1_3602 or CP012938_1_3805 or CP012938_1_4009

31. Decanoyl-[acyl-carrier protein]:malonyl-CoA C-acyltransferase(decarboxylating, oxoacyl- and enoyl-reducing and thioester-hydrolysing), EC 2.3.1.85, 2.3.1.86
   H+ + NADPH + (2E)-Decenoyl-[acp] => NADP + Decanoyl-ACP  (cytosol)
   Genes: CP012938_1_1616 or CP012938_1_2779 or CP012938_1_3602 or CP012938_1_3805

32. Octanoyl-[acyl-carrier protein]:malonyl-CoA C-acyltransferase(decarboxylating, oxoacyl- and enoyl-reducing and thioester-hydrolysing), EC 2.3.1.85, 2.3.1.86
   H+ + NADPH + (2E)-Octenoyl-[acp] => NADP + Octanoyl-ACP  (cytosol)
   Genes: CP012938_1_1616 or CP012938_1_2779 or CP012938_1_3602 or CP012938_1_3805

33. (3R)-3-Hydroxypalmitoyl-[acyl-carrier-protein] hydro-lyase, EC 2.3.1.85, 2.3.1.86
   HMA <=> H2O + (2E)-Tetradecenoyl-[acp]  (cytosol)
   Genes: CP012938_1_2779 or CP012938_1_3602 or CP012938_1_3805 or CP012938_1_4413

34. Tetradecanoyl-[acyl-carrier protein]:malonyl-CoA C-acyltransferase(decarboxylating, oxoacyl- and enoyl-reducing), EC 2.3.1.85, 2.3.1.86
   H+ + NADH + (2E)-Tetradecenoyl-[acp] => NAD + Myristoyl-ACP  (cytosol)
   Genes: CP012938_1_1616 or CP012938_1_2779 or CP012938_1_3602 or CP012938_1_3805

35. Tetradecanoyl-[acyl-carrier protein]:malonyl-[acyl-carrier-protein] C-acyltransferase (decarboxylating), EC 2.3.1.85, 2.3.1.86
   H+ + Myristoyl-ACP + Malonyl-acyl-carrierprotein- => CO2 + 3-oxohexadecanoyl-acp + ACP  (cytosol)
   Genes: CP012938_1_2779 or CP012938_1_3429 or CP012938_1_3602 or CP012938_1_3805 or CP012938_1_3885 or CP012938_1_4008 or CP012938_1_536

36. (3R)-3-Hydroxypalmitoyl-[acyl-carrier-protein]:NADP+ oxidoreductase, EC 2.3.1.85, 2.3.1.86
   NADP + R-3-hydroxypalmitoyl-acyl-carrierprotein- <=> H+ + NADPH + 3-oxohexadecanoyl-acp  (cytosol)
   Genes: CP012938_1_2779 or CP012938_1_3602 or CP012938_1_3805 or CP012938_1_4009

37. Tetradecanoyl-[acyl-carrier protein]:malonyl-CoA C-acyltransferase(decarboxylating, oxoacyl- and enoyl-reducing and thioester-hydrolysing), EC 2.3.1.85, 2.3.1.86
   H+ + NADPH + (2E)-Tetradecenoyl-[acp] => NADP + Myristoyl-ACP  (cytosol)
   Genes: CP012938_1_1616 or CP012938_1_2779 or CP012938_1_3602 or CP012938_1_3805

38. (3R)-3-Hydroxybutanoyl-[acyl-carrier protein]:NADP+ oxidoreductase, EC 2.3.1.85, 2.3.1.86
   NADP + (R)-3-Hydroxybutanoyl-[acyl-carrier protein] <=> H+ + NADPH + Acetoacetyl-ACP  (cytosol)
   Genes: CP012938_1_2779 or CP012938_1_3602 or CP012938_1_3805 or CP012938_1_4009

39. Acyl-[acyl-carrier-protein]:malonyl-[acyl-carrier-protein] C-acyltransferase (decarboxylating), EC 2.3.1.85, 2.3.1.86
   H+ + Malonyl-acyl-carrierprotein- + Acetyl-ACP => CO2 + Acetoacetyl-ACP + ACP  (cytosol)
   Genes: CP012938_1_2779 or CP012938_1_3429 or CP012938_1_3602 or CP012938_1_3805 or CP012938_1_3885 or CP012938_1_4008 or CP012938_1_536

40. Dodecanoyl-[acyl-carrier protein]: malonyl-CoA C-acyltransferase(decarboxylating, oxoacyl- and enoyl-reducing and thioester-hydrolysing), EC 2.3.1.85, 2.3.1.86
   H+ + NADPH + (2E)-Dodecenoyl-[acp] => NADP + Dodecanoyl-ACP  (cytosol)
   Genes: CP012938_1_1616 or CP012938_1_2779 or CP012938_1_3602 or CP012938_1_3805

41. 4-methyl-3-oxo-hexanoyl-ACP:NADP+ oxidoreductase, EC 1.1.1.100
   H+ + NADPH + 4-methyl-3-oxo-hexanoyl-ACP <=> NADP + 4-methyl-3-hydroxy-hexanoyl-ACP  (cytosol)
   Genes: CP012938_1_4009

42. 6-methyl-3-oxo-octanoyl-ACP:NADP+ oxidoreductase, EC 1.1.1.100
   H+ + NADPH + 6-methyl-3-oxo-octanoyl-ACP <=> NADP + 6-methyl-3-hydroxy-octanoyl-ACP  (cytosol)
   Genes: CP012938_1_4009

43. 8-methyl-3-oxo-decanoyl-ACP:NADP+ oxidoreductase, EC 1.1.1.100
   H+ + NADPH + 8-methyl-3-oxo-decanoyl-ACP <=> NADP + 8-methyl-3-hydroxy-decanoyl-ACP  (cytosol)
   Genes: CP012938_1_4009

44. 10-methyl-3-oxo-dodecanoyl-ACP:NADP+ oxidoreductase, EC 1.1.1.100
   H+ + NADPH + 10-methyl-3-oxo-dodecanoyl-ACP <=> NADP + 10-methyl-3-hydroxy-dodecanoyl-ACP  (cytosol)
   Genes: CP012938_1_4009

45. 12-methyl-3-oxo-tetra-decanoyl-ACP:NADP+ oxidoreductase, EC 1.1.1.100
   H+ + NADPH + 12-methyl-3-oxo-tetra-decanoyl-ACP <=> NADP + 12-methyl-3-hydroxy-tetra-decanoyl-ACP  (cytosol)
   Genes: CP012938_1_4009

46. 14-methyl-3-oxo-hexa-decanoyl-ACP:NADP+ oxidoreductase, EC 1.1.1.100
   H+ + NADPH + 14-methyl-3-oxo-hexa-decanoyl-ACP <=> NADP + 14-methyl-3-hydroxy-hexa-decanoyl-ACP  (cytosol)
   Genes: CP012938_1_4009

47. 5-methyl-3-oxo-hexanoyl-ACP:NADP+ oxidoreductase, EC 1.1.1.100
   H+ + NADPH + 5-methyl-3-oxo-hexanoyl-ACP <=> NADP + 5-methyl-3-hydroxy-hexanoyl-ACP  (cytosol)
   Genes: CP012938_1_4009

48. 7-methyl-3-oxo-octanoyl-ACP:NADP+ oxidoreductase, EC 1.1.1.100
   H+ + NADPH + 7-methyl-3-oxo-octanoyl-ACP <=> NADP + 7-methyl-3-hydroxy-octanoyl-ACP  (cytosol)
   Genes: CP012938_1_4009

49. 9-methyl-3-oxo-decanoyl-ACP:NADP+ oxidoreductase, EC 1.1.1.100
   H+ + NADPH + 9-methyl-3-oxo-decanoyl-ACP <=> NADP + 9-methyl-3-hydroxy-decanoyl-ACP  (cytosol)
   Genes: CP012938_1_4009

50. 11-methyl-3-oxo-dodecanoyl-ACP:NADP+ oxidoreductase, EC 1.1.1.100
   H+ + NADPH + 11-methyl-3-oxo-dodecanoyl-ACP <=> NADP + 11-methyl-3-hydroxy-dodecanoyl-ACP  (cytosol)
   Genes: CP012938_1_4009

51. 13-methyl-3-oxo-tetra-decanoyl-ACP:NADP+ oxidoreductase, EC 1.1.1.100
   H+ + NADPH + 13-methyl-3-oxo-tetra-decanoyl-ACP <=> NADP + 13-methyl-3-hydroxy-tetra-decanoyl-ACP  (cytosol)
   Genes: CP012938_1_4009

52. 15-methyl-3-oxo-hexa-decanoyl-ACP:NADP+ oxidoreductase, EC 1.1.1.100
   H+ + NADPH + 15-methyl-3-oxo-hexa-decanoyl-ACP <=> NADP + 15-methyl-3-hydroxy-hexa-decanoyl-ACP  (cytosol)
   Genes: CP012938_1_4009

53. 4-methyl-3-oxo-pentanoyl-ACP:NADP+ oxidoreductase, EC 1.1.1.100
   H+ + NADPH + 4-methyl-3-oxo-pentanoyl-ACP <=> NADP + 4-methyl-3-hydroxy-pentanoyl-ACP  (cytosol)
   Genes: CP012938_1_4009

54. 6-methyl-3-oxo-heptanoyl-ACP:NADP+ oxidoreductase, EC 1.1.1.100
   H+ + NADPH + 6-methyl-3-oxo-heptanoyl-ACP <=> NADP + 6-methyl-3-hydroxy-heptanoyl-ACP  (cytosol)
   Genes: CP012938_1_4009

55. 8-methyl-3-oxo-nonanoyl-ACP:NADP+ oxidoreductase, EC 1.1.1.100
   H+ + NADPH + 8-methyl-3-oxo-nonanoyl-ACP <=> NADP + 8-methyl-3-hydroxy-nonanoyl-ACP  (cytosol)
   Genes: CP012938_1_4009

56. 10-methyl-3-oxo-undecanoyl-ACP:NADP+ oxidoreductase, EC 1.1.1.100
   H+ + NADPH + 10-methyl-3-oxo-undecanoyl-ACP <=> NADP + 10-methyl-3-hydroxy-undecanoyl-ACP  (cytosol)
   Genes: CP012938_1_4009

57. 12-methyl-3-oxo-tridecanoyl-ACP:NADP+ oxidoreductase, EC 1.1.1.100
   H+ + NADPH + 12-methyl-3-oxo-tridecanoyl-ACP <=> NADP + 12-methyl-3-hydroxy-tridecanoyl-ACP  (cytosol)
   Genes: CP012938_1_4009

58. 14-methyl-3-oxo-pentadecanoyl-ACP:NADP+ oxidoreductase, EC 1.1.1.100
   H+ + NADPH + 14-methyl-3-oxo-pentadecanoyl-ACP <=> NADP + 14-methyl-3-hydroxy-pentadecanoyl-ACP  (cytosol)
   Genes: CP012938_1_4009

59. 3-Hydroxyoctodecanoyl-ACP:NADP+ oxidoreductase, EC 1.1.1.100
   H+ + NADPH + 3-Oxooctodecanoyl-ACP <=> NADP + 3-Hydroxyoctodecanoyl-ACP  (cytosol)
   Genes: CP012938_1_4009

60. acyl-[acyl-carrier-protein]:NAD+ oxidoreductase, EC 1.3.1.9
   H+ + NADH + trans-2,3-Dehydroacyl-[acyl-carrier protein] => NAD + Acyl-[acyl-carrier protein]  (cytosol)
   Genes: CP012938_1_1616

61. Acyl-[acyl-carrier protein]:NADP+ oxidoreductase (A-specific), EC 1.3.1.10, 1.3.1.104, 1.3.1.39
   H+ + NADPH + trans-2,3-Dehydroacyl-[acyl-carrier protein] => NADP + Acyl-[acyl-carrier protein]  (cytosol)
   Genes: CP012938_1_1616

62. (3R)-3-Hydroxypalmitoyl-[acyl-carrier protein] hydro-lyase, EC 4.2.1.59
   R-3-hydroxypalmitoyl-acyl-carrierprotein- <=> H2O + 2-Hexadecenoyl-[acyl-carrier protein]  (cytosol)
   Genes: CP012938_1_4413

63. rxn07579, EC 1.3.1.9
   H+ + NADH + (2E)-Octadecenoyl-[acp] => NAD + Stearoyl-[acyl-carrier protein]  (cytosol)
   Genes: CP012938_1_1616

64. 3-oxoacyl-[acyl-carrier-protein] synthase (n-C12:1), EC 2.3.1.179, 2.3.1.41
   H+ + Malonyl-acyl-carrierprotein- + cis-dec-3-enoyl-[acyl-carrier protein] => CO2 + ACP + 3-oxo-cis-dodec-5-enoyl-[acyl-carrier protein]  (cytosol)
   Genes: CP012938_1_3429 or CP012938_1_4008

65. 3-oxoacyl-[acyl-carrier-protein] reductase (n-C12:1), EC 1.1.1.100
   H+ + NADPH + 3-oxo-cis-dodec-5-enoyl-[acyl-carrier protein] <=> NADP + (R)-3-hydroxy-cis-dodec-5-enoyl-[acyl-carrier protein]  (cytosol)
   Genes: CP012938_1_4009

66. 3-hydroxyacyl-[acyl-carrier-protein] dehydratase (n-C12:1), EC 4.2.1.59
   (R)-3-hydroxy-cis-dodec-5-enoyl-[acyl-carrier protein] => H2O + trans-3-cis-5-dodecenoyl-[acyl-carrier protein]  (cytosol)
   Genes: CP012938_1_4413

67. enoyl-[acyl-carrier-protein] reductase (NADH) (n-C12:1), EC 1.3.1.9
   H+ + NADH + trans-3-cis-5-dodecenoyl-[acyl-carrier protein] <=> NAD + cis-dodec-5-enoyl-[acyl-carrier protein]  (cytosol)
   Genes: CP012938_1_1616

68. 3-oxoacyl-[acyl-carrier-protein] synthase (n-C14:1), EC 2.3.1.179, 2.3.1.41
   H+ + Malonyl-acyl-carrierprotein- + cis-dodec-5-enoyl-[acyl-carrier protein] => CO2 + ACP + 3-oxo-cis-myristol-7-eoyl-[acyl-carrier protein]  (cytosol)
   Genes: CP012938_1_3429 or CP012938_1_4008

69. 3-oxoacyl-[acyl-carrier-protein] reductase (n-C14:1), EC 1.1.1.100
   H+ + NADPH + 3-oxo-cis-myristol-7-eoyl-[acyl-carrier protein] <=> NADP + (R)-3-hydroxy-cis-myristol-7-eoyl-[acyl-carrier protein]  (cytosol)
   Genes: CP012938_1_4009

70. 3-hydroxyacyl-[acyl-carrier-protein] dehydratase (n-C14:1), EC 4.2.1.59
   (R)-3-hydroxy-cis-myristol-7-eoyl-[acyl-carrier protein] => H2O + trans-3-cis-7-myristoleoyl-[acyl-carrier protein]  (cytosol)
   Genes: CP012938_1_4413

71. enoyl-[acyl-carrier-protein] reductase (NADH) (n-C14:1), EC 1.3.1.9
   H+ + NADH + trans-3-cis-7-myristoleoyl-[acyl-carrier protein] <=> NAD + Tetradecenoyl-ACP  (cytosol)
   Genes: CP012938_1_1616

72. 3-oxoacyl-[acyl-carrier-protein] synthase (n-C16:1), EC 2.3.1.179, 2.3.1.41
   H+ + Malonyl-acyl-carrierprotein- + Tetradecenoyl-ACP => CO2 + ACP + 3-oxo-cis-palm-9-eoyl-[acyl-carrier protein]  (cytosol)
   Genes: CP012938_1_3429 or CP012938_1_4008

73. 3-oxoacyl-[acyl-carrier-protein] reductase (n-C16:1), EC 1.1.1.100
   H+ + NADPH + 3-oxo-cis-palm-9-eoyl-[acyl-carrier protein] <=> NADP + (R)-3-hydroxy-cis-palm-9-eoyl-[acyl-carrier protein]  (cytosol)
   Genes: CP012938_1_4009

74. 3-hydroxyacyl-[acyl-carrier-protein] dehydratase (n-C16:1), EC 4.2.1.59
   (R)-3-hydroxy-cis-palm-9-eoyl-[acyl-carrier protein] => H2O + trans-3-cis-9-palmitoleoyl-[acyl-carrier protein]  (cytosol)
   Genes: CP012938_1_4413

75. enoyl-[acyl-carrier-protein] reductase (NADH) (n-C16:1), EC 1.3.1.9
   H+ + NADH + trans-3-cis-9-palmitoleoyl-[acyl-carrier protein] <=> NAD + Hexadecenoyl-ACP  (cytosol)
   Genes: CP012938_1_1616

76. 3-oxoacyl-[acyl-carrier-protein] synthase (n-C18:1), EC 2.3.1.179, 2.3.1.41
   H+ + Malonyl-acyl-carrierprotein- + Hexadecenoyl-ACP => CO2 + ACP + 3-oxo-cis-vacc-11-enoyl-[acyl-carrier protein]  (cytosol)
   Genes: CP012938_1_3429 or CP012938_1_4008

77. 3-oxoacyl-[acyl-carrier-protein] reductase (n-C18:1), EC 1.1.1.100
   H+ + NADPH + 3-oxo-cis-vacc-11-enoyl-[acyl-carrier protein] <=> NADP + (R)-3-hydroxy-cis-vacc-11-enoyl-[acyl-carrier protein]  (cytosol)
   Genes: CP012938_1_4009

78. 3-hydroxyacyl-[acyl-carrier-protein] dehydratase (n-C18:1), EC 4.2.1.59
   (R)-3-hydroxy-cis-vacc-11-enoyl-[acyl-carrier protein] => H2O + trans-3-cis-11-vacceoyl-[acyl-carrier protein]  (cytosol)
   Genes: CP012938_1_4413

79. enoyl-[acyl-carrier-protein] reductase (NADH) (n-C18:1), EC 1.3.1.9
   H+ + NADH + trans-3-cis-11-vacceoyl-[acyl-carrier protein] <=> NAD + Octadecenoyl-ACP  (cytosol)
   Genes: CP012938_1_1616

80. enoyl-[acyl-carrier-protein] reductase (NADPH) (n-C18:1), EC 1.3.1.10, 1.3.1.104, 1.3.1.39
   H+ + NADPH + trans-3-cis-11-vacceoyl-[acyl-carrier protein] <=> NADP + Octadecenoyl-ACP  (cytosol)
   Genes: CP012938_1_1616

81. enoyl-[acyl-carrier-protein] reductase (NADPH) (n-C16:1), EC 1.3.1.10, 1.3.1.104, 1.3.1.39
   H+ + NADPH + trans-3-cis-9-palmitoleoyl-[acyl-carrier protein] <=> NADP + Hexadecenoyl-ACP  (cytosol)
   Genes: CP012938_1_1616

82. enoyl-[acyl-carrier-protein] reductase (NADPH) (n-C14:1), EC 1.3.1.10, 1.3.1.104, 1.3.1.39
   H+ + NADPH + trans-3-cis-7-myristoleoyl-[acyl-carrier protein] <=> NADP + Tetradecenoyl-ACP  (cytosol)
   Genes: CP012938_1_1616

83. enoyl-[acyl-carrier-protein] reductase (NADPH) (n-C12:1), EC 1.3.1.10, 1.3.1.104, 1.3.1.39
   H+ + NADPH + trans-3-cis-5-dodecenoyl-[acyl-carrier protein] <=> NADP + cis-dodec-5-enoyl-[acyl-carrier protein]  (cytosol)
   Genes: CP012938_1_1616

84. b-ketoacyl synthetase (Iso-C14:0), EC 2.3.1.179, 2.3.1.41
   12 H+ + 8 NADPH + 4 Malonyl-acyl-carrierprotein- + Iso-C6:0 ACP => 4 CO2 + 4 H2O + 8 NADP + 4 ACP + Iso-C14:0 ACP  (cytosol)
   Genes: CP012938_1_3429 or CP012938_1_4008

85. b-ketoacyl synthetase (Iso-C15:0), EC 2.3.1.179, 2.3.1.41
   12 H+ + 8 NADPH + 4 Malonyl-acyl-carrierprotein- + Iso-C7:0 ACP => 4 CO2 + 4 H2O + 8 NADP + 4 ACP + iso-C15:0 ACP  (cytosol)
   Genes: CP012938_1_3429 or CP012938_1_4008

86. b-ketoacyl synthetase (C15:0), EC 2.3.1.179, 2.3.1.41
   15 H+ + 10 NADPH + 5 Malonyl-acyl-carrierprotein- + Fatty Acid (n-C5:0 ACP) => 5 CO2 + 5 H2O + 10 NADP + 5 ACP + pentadecanoyl-ACP (n-C15:0ACP)  (cytosol)
   Genes: CP012938_1_3429 or CP012938_1_4008

87. b-ketoacyl synthetase (Iso-C16:0), EC 2.3.1.179, 2.3.1.41
   15 H+ + 10 NADPH + 5 Malonyl-acyl-carrierprotein- + Iso-C6:0 ACP => 5 CO2 + 5 H2O + 10 NADP + 5 ACP + Iso-C16:0 ACP  (cytosol)
   Genes: CP012938_1_3429 or CP012938_1_4008

88. b-ketoacyl synthetase (C17:0), EC 2.3.1.179, 2.3.1.41
   18 H+ + 12 NADPH + 6 Malonyl-acyl-carrierprotein- + Fatty Acid (n-C5:0 ACP) => 6 CO2 + 6 H2O + 12 NADP + 6 ACP + heptadecanoyl-ACP (n-C17:0ACP)  (cytosol)
   Genes: CP012938_1_3429 or CP012938_1_4008

Subsystem: fatty acid elongation -- saturated